Reactions with no subsystem in Saccharomyces cerevisiae S288C (part 27 of 121)
Subsystem of pcSecYeast_NG (edkerk/pcSecYeastSpecies), a genome-scale metabolic model of Saccharomyces cerevisiae S288C. It holds 21536 reactions and 874 genes.

5592. YCR037C M8 GLNG Golgi N linked glycosylation I sec ManI complex
   9 H2O + YCR037C_M8 => 9 D-mannose + YCR037C_M8_M5  (Golgi)

5593. YCR037C M8 GLNG Golgi N linked glycosylation II sec ManII complex
   3 H2O + YCR037C_M8_M5 => 3 D-mannose + YCR037C_M8_M3  (Golgi)

5594. YCR037C M8 GLNG Golgi N linked glycosylation III sec GnTI complex
   3 UDP-N-acetyl-alpha-D-glucosamine + YCR037C_M8_M3 => 3 H+ + 3 UDP + YCR037C_M8_GNG_M3GNA3  (Golgi)

5595. YCR037C M8 GLNG Golgi N linked glycosylation II sec GnTII complex
   3 UDP-N-acetyl-alpha-D-glucosamine + YCR037C_M8_GNG_M3GNA3 => 3 H+ + 3 UDP + YCR037C_M8_GNG_M3GNA4  (Golgi)

5596. YCR037C M8 GLNG Golgi N linked glycosylation II sec GalT complex
   6 UDP-D-galactose + YCR037C_M8_GNG_M3GNA4 => 6 UDP + YCR037C_M8_GNG_M3GNA4G2  (Golgi)

5597. YCR037C M8 GLNG Golgi N linked glycosylation II sec SiaT complex
   6 CMP-N-acetylneuraminate + YCR037C_M8_GNG_M3GNA4G2 => 6 CMP + YCR037C_M8_GNG_M3GNA4G2S2  (Golgi)

5598. YCR037C_M8_GNG_M3GNA4G2S2 Mature
   YCR037C_M8_GNG_M3GNA4G2S2 => YCR037C_M8_GNG_M3GNA4G2S2_mature  (Golgi)

5599. YCR048W ERAD misfold sec Kar2p complex
   15 H2O + 15 ATP + YCR048W => 15 H+ + 15 phosphate + 15 ADP + YCR048W_misf  (endoplasmic reticulum)

5600. YCR048W_ERAD2B
   YCR048W_misf => YCR048W_misf_G1  (endoplasmic reticulum)

5601. YCR048W_ER no real function3
   YCR048W_misf_G1 => YCR048W_misf_G2  (endoplasmic reticulum)

5602. YCR048W_ER no real function4
   YCR048W_misf_G2 => YCR048W_misf_G3  (endoplasmic reticulum)

5603. YCR048W_GPImisfoldII
   YCR048W_misf_G3 => YCR048W_misf_G4  (endoplasmic reticulum)

5604. YCR048W sec Cue1p Ubc6p Ubc7p Hrd1p Hrd3p Der1p complex
   YCR048W_misf_G4 => YCR048W_misf_G5  (endoplasmic reticulum)

5605. YCR048W_ERADM2_sec_Cue1p_Ubc6p_Ubc7p_Doa10p_complex
   YCR048W_misf_G4 => YCR048W_misf_G5  (endoplasmic reticulum)

5606. YCR048W_cycle_accumulation
   YCR048W_misf => YCR048W_misf2  (endoplasmic reticulum)

5607. YCR048W cycle accumulation sec acc kar2p complex
   150 H2O + 150 ATP + YCR048W_misf2 => 150 H+ + 150 phosphate + 150 ADP + YCR048W_misfolding_acc  (endoplasmic reticulum)

5608. YCR048W ERAD sec Dsk2p Rad23p Uba1p complex
   YCR048W_misf_G6 => YCR048W_misfolding  (cytoplasm)

5609. YCR048W_degradation_misfolding_c
   YCR048W_misfolding => YCR048W_subunit  (cytoplasm)

5610. r_YCR048W_subunit_degradation
   793 H2O + 793 ATP + YCR048W_subunit => 793 H+ + 793 phosphate + 34 L-glutamate + 22 L-methionine + 33 L-alanine + 22 L-glutamine + 793 ADP + 22 L-aspartate + 19 L-glycine + 27 L-arginine + 22 L-asparagine + 46 L-serine + 12 L-cysteine + 15 L-histidine + 30 L-isoleucine + 23 L-proline + 44 L-threonine + 16 L-tryptophan + 27 L-tyrosine + 57 L-leucine + 35 L-lysine + 59 L-phenylalanine + 46 L-valine  (cytoplasm)

5611. YCR048W_COPII_TransM_ERGL1B_sec_Sec12p_Sar1p_Sec23p_Sec24p_Bet1p_Bos1p_complex Pre budding complex forming for soluble proteins
   H2O + GTP + YCR048W => H+ + phosphate + GDP + YCR048W_COP_coated  (endoplasmic reticulum)

5612. YCR048W Mature
   YCR048W => YCR048W_mature  (Golgi)

5613. YCR053W folding into n
   YCR053W_peptide => YCR053W_folding  (nucleus)

5614. YCR053W Misfolding
   YCR053W_folding => YCR053W_misfolding  (nucleus)

5615. YCR053W Misfolding
   YCR053W_misfolding => YCR053W_subunit  (nucleus)

5616. YCR068W_degradation_misfolding_c
   YCR068W_misfolding => YCR068W_subunit  (cytoplasm)

5617. r_YCR068W_subunit_degradation
   648 H2O + 648 ATP + YCR068W_subunit => 648 H+ + 648 phosphate + 38 L-glutamate + 13 L-methionine + 30 L-alanine + 9 L-glutamine + 648 ADP + 29 L-aspartate + 37 L-glycine + 25 L-arginine + 19 L-asparagine + 37 L-serine + 17 L-cysteine + 13 L-histidine + 22 L-isoleucine + 24 L-proline + 41 L-threonine + 12 L-tryptophan + 23 L-tyrosine + 39 L-leucine + 20 L-lysine + 19 L-phenylalanine + 33 L-valine  (cytoplasm)

5618. YCR068W M8 GLNG Golgi N linked glycosylation I sec ManI complex
   9 H2O + YCR068W_M8 => 9 D-mannose + YCR068W_M8_M5  (Golgi)

5619. YCR068W M8 GLNG Golgi N linked glycosylation II sec ManII complex
   3 H2O + YCR068W_M8_M5 => 3 D-mannose + YCR068W_M8_M3  (Golgi)

5620. YCR068W M8 GLNG Golgi N linked glycosylation III sec GnTI complex
   3 UDP-N-acetyl-alpha-D-glucosamine + YCR068W_M8_M3 => 3 H+ + 3 UDP + YCR068W_M8_GNG_M3GNA3  (Golgi)

5621. YCR068W M8 GLNG Golgi N linked glycosylation II sec GnTII complex
   3 UDP-N-acetyl-alpha-D-glucosamine + YCR068W_M8_GNG_M3GNA3 => 3 H+ + 3 UDP + YCR068W_M8_GNG_M3GNA4  (Golgi)

5622. YCR068W M8 GLNG Golgi N linked glycosylation II sec GalT complex
   6 UDP-D-galactose + YCR068W_M8_GNG_M3GNA4 => 6 UDP + YCR068W_M8_GNG_M3GNA4G2  (Golgi)

5623. YCR068W M8 GLNG Golgi N linked glycosylation II sec SiaT complex
   6 CMP-N-acetylneuraminate + YCR068W_M8_GNG_M3GNA4G2 => 6 CMP + YCR068W_M8_GNG_M3GNA4G2S2  (Golgi)

5624. YCR068W_M8_GNG_M3GNA4G2S2 Mature
   YCR068W_M8_GNG_M3GNA4G2S2 => YCR068W_M8_GNG_M3GNA4G2S2_mature  (Golgi)

5625. YCR075C_degradation_misfolding_c
   YCR075C_misfolding => YCR075C_subunit  (cytoplasm)

5626. r_YCR075C_subunit_degradation
   338 H2O + 338 ATP + YCR075C_subunit => 338 H+ + 338 phosphate + 2 L-glutamate + 13 L-methionine + 10 L-alanine + 10 L-glutamine + 338 ADP + 12 L-aspartate + 15 L-glycine + 10 L-arginine + 12 L-asparagine + 24 L-serine + 5 L-cysteine + 6 L-histidine + 20 L-isoleucine + 8 L-proline + 14 L-threonine + 10 L-tryptophan + 14 L-tyrosine + 33 L-leucine + 9 L-lysine + 17 L-phenylalanine + 17 L-valine  (cytoplasm)

5627. YCR075C M8 GLNG Golgi N linked glycosylation I sec ManI complex
   3 H2O + YCR075C_M8 => 3 D-mannose + YCR075C_M8_M5  (Golgi)

5628. YCR075C M8 GLNG Golgi N linked glycosylation II sec ManII complex
   H2O + YCR075C_M8_M5 => D-mannose + YCR075C_M8_M3  (Golgi)

5629. YCR075C M8 GLNG Golgi N linked glycosylation III sec GnTI complex
   UDP-N-acetyl-alpha-D-glucosamine + YCR075C_M8_M3 => H+ + UDP + YCR075C_M8_GNG_M3GNA3  (Golgi)

5630. YCR075C M8 GLNG Golgi N linked glycosylation II sec GnTII complex
   UDP-N-acetyl-alpha-D-glucosamine + YCR075C_M8_GNG_M3GNA3 => H+ + UDP + YCR075C_M8_GNG_M3GNA4  (Golgi)

5631. YCR075C M8 GLNG Golgi N linked glycosylation II sec GalT complex
   2 UDP-D-galactose + YCR075C_M8_GNG_M3GNA4 => 2 UDP + YCR075C_M8_GNG_M3GNA4G2  (Golgi)

5632. YCR075C M8 GLNG Golgi N linked glycosylation II sec SiaT complex
   2 CMP-N-acetylneuraminate + YCR075C_M8_GNG_M3GNA4G2 => 2 CMP + YCR075C_M8_GNG_M3GNA4G2S2  (Golgi)

5633. YCR075C_M8_GNG_M3GNA4G2S2 Mature
   YCR075C_M8_GNG_M3GNA4G2S2 => YCR075C_M8_GNG_M3GNA4G2S2_mature  (Golgi)

5634. YCR083W_DSB_PDI_BIP_NEFS_complex Formation of folding complex with Kar2ATP and disulfide bond formation
   3.2 H2O + 3.2 ATP + YCR083W => 3.2 H+ + 3.2 phosphate + 3.2 ADP + YCR083W_Kar2ATPcplx  (endoplasmic reticulum)

5635. YCR083W DSB ERAD sec Dsk2p Rad23p Uba1p complex
   YCR083W_DSB_misf_G6 => YCR083W_misfolding  (cytoplasm)

5636. YCR083W_degradation_misfolding_c
   YCR083W_misfolding => YCR083W_subunit  (cytoplasm)

5637. r_YCR083W_subunit_degradation
   165 H2O + 165 ATP + YCR083W_subunit => 165 H+ + 165 phosphate + 5 L-glutamate + 7 L-methionine + 7 L-alanine + 5 L-glutamine + 165 ADP + 8 L-aspartate + 6 L-glycine + 5 L-arginine + 4 L-asparagine + 5 L-serine + 4 L-cysteine + L-histidine + 10 L-isoleucine + 8 L-proline + 9 L-threonine + L-tryptophan + 4 L-tyrosine + 12 L-leucine + 13 L-lysine + 6 L-phenylalanine + 8 L-valine  (cytoplasm)

5638. YCR083W_DSB Mature
   YCR083W_DSB => YCR083W_DSB_mature  (Golgi)

5639. YCR098C_degradation_misfolding_c
   YCR098C_misfolding => YCR098C_subunit  (cytoplasm)

5640. r_YCR098C_subunit_degradation
   673 H2O + 673 ATP + YCR098C_subunit => 673 H+ + 673 phosphate + 25 L-glutamate + 18 L-methionine + 36 L-alanine + 7 L-glutamine + 673 ADP + 18 L-aspartate + 48 L-glycine + 20 L-arginine + 24 L-asparagine + 37 L-serine + 9 L-cysteine + 4 L-histidine + 49 L-isoleucine + 13 L-proline + 37 L-threonine + 10 L-tryptophan + 22 L-tyrosine + 38 L-leucine + 30 L-lysine + 32 L-phenylalanine + 42 L-valine  (cytoplasm)

5641. YCR098C M8 GLNG Golgi N linked glycosylation I sec ManI complex
   3 H2O + YCR098C_M8 => 3 D-mannose + YCR098C_M8_M5  (Golgi)

5642. YCR098C M8 GLNG Golgi N linked glycosylation II sec ManII complex
   H2O + YCR098C_M8_M5 => D-mannose + YCR098C_M8_M3  (Golgi)

5643. YCR098C M8 GLNG Golgi N linked glycosylation III sec GnTI complex
   UDP-N-acetyl-alpha-D-glucosamine + YCR098C_M8_M3 => H+ + UDP + YCR098C_M8_GNG_M3GNA3  (Golgi)

5644. YCR098C M8 GLNG Golgi N linked glycosylation II sec GnTII complex
   UDP-N-acetyl-alpha-D-glucosamine + YCR098C_M8_GNG_M3GNA3 => H+ + UDP + YCR098C_M8_GNG_M3GNA4  (Golgi)

5645. YCR098C M8 GLNG Golgi N linked glycosylation II sec GalT complex
   2 UDP-D-galactose + YCR098C_M8_GNG_M3GNA4 => 2 UDP + YCR098C_M8_GNG_M3GNA4G2  (Golgi)

5646. YCR098C M8 GLNG Golgi N linked glycosylation II sec SiaT complex
   2 CMP-N-acetylneuraminate + YCR098C_M8_GNG_M3GNA4G2 => 2 CMP + YCR098C_M8_GNG_M3GNA4G2S2  (Golgi)

5647. YCR098C_M8_GNG_M3GNA4G2S2 Mature
   YCR098C_M8_GNG_M3GNA4G2S2 => YCR098C_M8_GNG_M3GNA4G2S2_mature  (Golgi)

5648. YDL004W folding into m
   YDL004W_peptide => YDL004W_folding  (mitochondrion)

5649. YDL004W Misfolding
   YDL004W_folding => YDL004W_misfolding  (mitochondrion)

5650. YDL004W Misfolding
   YDL004W_misfolding => YDL004W_subunit  (mitochondrion)

5651. YDL015C ERAD misfold sec Kar2p complex
   8 H2O + 8 ATP + YDL015C => 8 H+ + 8 phosphate + 8 ADP + YDL015C_misf  (endoplasmic reticulum)

5652. YDL015C_ERAD2B
   YDL015C_misf => YDL015C_misf_G1  (endoplasmic reticulum)

5653. YDL015C_ER no real function3
   YDL015C_misf_G1 => YDL015C_misf_G2  (endoplasmic reticulum)

5654. YDL015C_ER no real function4
   YDL015C_misf_G2 => YDL015C_misf_G3  (endoplasmic reticulum)

5655. YDL015C_GPImisfoldII
   YDL015C_misf_G3 => YDL015C_misf_G4  (endoplasmic reticulum)

5656. YDL015C sec Cue1p Ubc6p Ubc7p Hrd1p Hrd3p Der1p complex
   YDL015C_misf_G4 => YDL015C_misf_G5  (endoplasmic reticulum)

5657. YDL015C_ERADM2_sec_Cue1p_Ubc6p_Ubc7p_Doa10p_complex
   YDL015C_misf_G4 => YDL015C_misf_G5  (endoplasmic reticulum)

5658. YDL015C_cycle_accumulation
   YDL015C_misf => YDL015C_misf2  (endoplasmic reticulum)

5659. YDL015C cycle accumulation sec acc kar2p complex
   80 H2O + 80 ATP + YDL015C_misf2 => 80 H+ + 80 phosphate + 80 ADP + YDL015C_misfolding_acc  (endoplasmic reticulum)

5660. YDL015C ERAD sec Dsk2p Rad23p Uba1p complex
   YDL015C_misf_G6 => YDL015C_misfolding  (cytoplasm)

5661. YDL015C_degradation_misfolding_c
   YDL015C_misfolding => YDL015C_subunit  (cytoplasm)

5662. r_YDL015C_subunit_degradation
   403 H2O + 403 ATP + YDL015C_subunit => 403 H+ + 403 phosphate + 10 L-glutamate + 5 L-methionine + 13 L-alanine + 8 L-glutamine + 403 ADP + 12 L-aspartate + 14 L-glycine + 12 L-arginine + 15 L-asparagine + 23 L-serine + 3 L-cysteine + 9 L-histidine + 19 L-isoleucine + 12 L-proline + 14 L-threonine + 9 L-tryptophan + 19 L-tyrosine + 36 L-leucine + 25 L-lysine + 34 L-phenylalanine + 19 L-valine  (cytoplasm)

5663. YDL015C_COPII_TransM_ERGL1B_sec_Sec12p_Sar1p_Sec23p_Sec24p_Bet1p_Bos1p_complex Pre budding complex forming for soluble proteins
   H2O + GTP + YDL015C => H+ + phosphate + GDP + YDL015C_COP_coated  (endoplasmic reticulum)

5664. YDL015C Mature
   YDL015C => YDL015C_mature  (Golgi)

5665. YDL024C_degradation_misfolding_c
   YDL024C_misfolding => YDL024C_subunit  (cytoplasm)

5666. r_YDL024C_subunit_degradation
   582 H2O + 582 ATP + YDL024C_subunit => 582 H+ + 582 phosphate + 28 L-glutamate + 6 L-methionine + 29 L-alanine + 12 L-glutamine + 582 ADP + 26 L-aspartate + 26 L-glycine + 20 L-arginine + 35 L-asparagine + 44 L-serine + 9 L-cysteine + 8 L-histidine + 25 L-isoleucine + 16 L-proline + 28 L-threonine + 7 L-tryptophan + 29 L-tyrosine + 38 L-leucine + 21 L-lysine + 26 L-phenylalanine + 16 L-valine  (cytoplasm)

5667. YDL024C M8 GLNG Golgi N linked glycosylation I sec ManI complex
   33 H2O + YDL024C_M8 => 33 D-mannose + YDL024C_M8_M5  (Golgi)

5668. YDL024C M8 GLNG Golgi N linked glycosylation II sec ManII complex
   11 H2O + YDL024C_M8_M5 => 11 D-mannose + YDL024C_M8_M3  (Golgi)

5669. YDL024C M8 GLNG Golgi N linked glycosylation III sec GnTI complex
   11 UDP-N-acetyl-alpha-D-glucosamine + YDL024C_M8_M3 => 11 H+ + 11 UDP + YDL024C_M8_GNG_M3GNA3  (Golgi)

5670. YDL024C M8 GLNG Golgi N linked glycosylation II sec GnTII complex
   11 UDP-N-acetyl-alpha-D-glucosamine + YDL024C_M8_GNG_M3GNA3 => 11 H+ + 11 UDP + YDL024C_M8_GNG_M3GNA4  (Golgi)

5671. YDL024C M8 GLNG Golgi N linked glycosylation II sec GalT complex
   22 UDP-D-galactose + YDL024C_M8_GNG_M3GNA4 => 22 UDP + YDL024C_M8_GNG_M3GNA4G2  (Golgi)

5672. YDL024C M8 GLNG Golgi N linked glycosylation II sec SiaT complex
   22 CMP-N-acetylneuraminate + YDL024C_M8_GNG_M3GNA4G2 => 22 CMP + YDL024C_M8_GNG_M3GNA4G2S2  (Golgi)

5673. YDL024C_M8_GNG_M3GNA4G2S2 Mature
   YDL024C_M8_GNG_M3GNA4G2S2 => YDL024C_M8_GNG_M3GNA4G2S2_mature  (Golgi)

5674. YDL042C folding into n
   YDL042C_peptide => YDL042C_folding  (nucleus)

5675. YDL042C Misfolding
   YDL042C_folding => YDL042C_misfolding  (nucleus)

5676. YDL042C Misfolding
   YDL042C_misfolding => YDL042C_subunit  (nucleus)

5677. YDL052C ERAD misfold sec Kar2p complex
   8 H2O + 8 ATP + YDL052C => 8 H+ + 8 phosphate + 8 ADP + YDL052C_misf  (endoplasmic reticulum)

5678. YDL052C_ERAD2B
   YDL052C_misf => YDL052C_misf_G1  (endoplasmic reticulum)

5679. YDL052C_ER no real function3
   YDL052C_misf_G1 => YDL052C_misf_G2  (endoplasmic reticulum)

5680. YDL052C_ER no real function4
   YDL052C_misf_G2 => YDL052C_misf_G3  (endoplasmic reticulum)

5681. YDL052C_GPImisfoldII
   YDL052C_misf_G3 => YDL052C_misf_G4  (endoplasmic reticulum)

5682. YDL052C sec Cue1p Ubc6p Ubc7p Hrd1p Hrd3p Der1p complex
   YDL052C_misf_G4 => YDL052C_misf_G5  (endoplasmic reticulum)

5683. YDL052C_ERADM2_sec_Cue1p_Ubc6p_Ubc7p_Doa10p_complex
   YDL052C_misf_G4 => YDL052C_misf_G5  (endoplasmic reticulum)

5684. YDL052C_cycle_accumulation
   YDL052C_misf => YDL052C_misf2  (endoplasmic reticulum)

5685. YDL052C cycle accumulation sec acc kar2p complex
   80 H2O + 80 ATP + YDL052C_misf2 => 80 H+ + 80 phosphate + 80 ADP + YDL052C_misfolding_acc  (endoplasmic reticulum)

5686. YDL052C ERAD sec Dsk2p Rad23p Uba1p complex
   YDL052C_misf_G6 => YDL052C_misfolding  (cytoplasm)

5687. YDL052C_degradation_misfolding_c
   YDL052C_misfolding => YDL052C_subunit  (cytoplasm)

5688. r_YDL052C_subunit_degradation
   366 H2O + 366 ATP + YDL052C_subunit => 366 H+ + 366 phosphate + 13 L-glutamate + 10 L-methionine + 16 L-alanine + 9 L-glutamine + 366 ADP + 10 L-aspartate + 19 L-glycine + 9 L-arginine + 14 L-asparagine + 17 L-serine + 5 L-cysteine + 7 L-histidine + 20 L-isoleucine + 15 L-proline + 18 L-threonine + 3 L-tryptophan + 9 L-tyrosine + 25 L-leucine + 29 L-lysine + 12 L-phenylalanine + 23 L-valine  (cytoplasm)

5689. YDL052C_COPII_TransM_ERGL1B_sec_Sec12p_Sar1p_Sec23p_Sec24p_Bet1p_Bos1p_complex Pre budding complex forming for soluble proteins
   H2O + GTP + YDL052C => H+ + phosphate + GDP + YDL052C_COP_coated  (endoplasmic reticulum)

5690. YDL052C Mature
   YDL052C => YDL052C_mature  (Golgi)

5691. YDL052C_mature_GLER3_final demand
   YDL052C_mature => YDL052C_folding  (endoplasmic reticulum)

5692. YDL066W folding into m
   YDL066W_peptide => YDL066W_folding  (mitochondrion)

5693. YDL066W Misfolding
   YDL066W_folding => YDL066W_misfolding  (mitochondrion)

5694. YDL066W Misfolding
   YDL066W_misfolding => YDL066W_subunit  (mitochondrion)

5695. YDL067C folding into m
   YDL067C_peptide => YDL067C_folding  (mitochondrion)

5696. YDL067C Misfolding
   YDL067C_folding => YDL067C_misfolding  (mitochondrion)

5697. YDL067C Misfolding
   YDL067C_misfolding => YDL067C_subunit  (mitochondrion)

5698. YDL078C folding into p
   YDL078C_peptide => YDL078C_folding  (peroxisome)

5699. YDL078C Misfolding
   YDL078C_folding => YDL078C_misfolding  (peroxisome)

5700. YDL078C Misfolding
   YDL078C_misfolding => YDL078C_subunit  (peroxisome)

5701. YDL080C folding into n
   YDL080C_peptide => YDL080C_folding  (nucleus)

5702. YDL080C Misfolding
   YDL080C_folding => YDL080C_misfolding  (nucleus)

5703. YDL080C Misfolding
   YDL080C_misfolding => YDL080C_subunit  (nucleus)

5704. YDL085W folding into m
   YDL085W_peptide => YDL085W_folding  (mitochondrion)

5705. YDL085W Misfolding
   YDL085W_folding => YDL085W_misfolding  (mitochondrion)

5706. YDL085W Misfolding
   YDL085W_misfolding => YDL085W_subunit  (mitochondrion)

5707. YDL093W_degradation_misfolding_c
   YDL093W_misfolding => YDL093W_subunit  (cytoplasm)

5708. r_YDL093W_subunit_degradation
   965 H2O + 965 ATP + YDL093W_subunit => 965 H+ + 965 phosphate + 37 L-glutamate + 13 L-methionine + 50 L-alanine + 17 L-glutamine + 965 ADP + 21 L-aspartate + 43 L-glycine + 23 L-arginine + 43 L-asparagine + 58 L-serine + 15 L-cysteine + 24 L-histidine + 53 L-isoleucine + 29 L-proline + 35 L-threonine + 18 L-tryptophan + 40 L-tyrosine + 74 L-leucine + 38 L-lysine + 57 L-phenylalanine + 56 L-valine  (cytoplasm)

5709. YDL093W M8 GLNG Golgi N linked glycosylation I sec ManI complex
   12 H2O + YDL093W_M8 => 12 D-mannose + YDL093W_M8_M5  (Golgi)

5710. YDL093W M8 GLNG Golgi N linked glycosylation II sec ManII complex
   4 H2O + YDL093W_M8_M5 => 4 D-mannose + YDL093W_M8_M3  (Golgi)

5711. YDL093W M8 GLNG Golgi N linked glycosylation III sec GnTI complex
   4 UDP-N-acetyl-alpha-D-glucosamine + YDL093W_M8_M3 => 4 H+ + 4 UDP + YDL093W_M8_GNG_M3GNA3  (Golgi)

5712. YDL093W M8 GLNG Golgi N linked glycosylation II sec GnTII complex
   4 UDP-N-acetyl-alpha-D-glucosamine + YDL093W_M8_GNG_M3GNA3 => 4 H+ + 4 UDP + YDL093W_M8_GNG_M3GNA4  (Golgi)

5713. YDL093W M8 GLNG Golgi N linked glycosylation II sec GalT complex
   8 UDP-D-galactose + YDL093W_M8_GNG_M3GNA4 => 8 UDP + YDL093W_M8_GNG_M3GNA4G2  (Golgi)

5714. YDL093W M8 GLNG Golgi N linked glycosylation II sec SiaT complex
   8 CMP-N-acetylneuraminate + YDL093W_M8_GNG_M3GNA4G2 => 8 CMP + YDL093W_M8_GNG_M3GNA4G2S2  (Golgi)

5715. YDL093W_M8_GNG_M3GNA4G2S2 Mature
   YDL093W_M8_GNG_M3GNA4G2S2 => YDL093W_M8_GNG_M3GNA4G2S2_mature  (Golgi)

5716. YDL095W_degradation_misfolding_c
   YDL095W_misfolding => YDL095W_subunit  (cytoplasm)

5717. r_YDL095W_subunit_degradation
   1062 H2O + 1062 ATP + YDL095W_subunit => 1062 H+ + 1062 phosphate + 45 L-glutamate + 23 L-methionine + 56 L-alanine + 25 L-glutamine + 1062 ADP + 36 L-aspartate + 51 L-glycine + 27 L-arginine + 30 L-asparagine + 68 L-serine + 9 L-cysteine + 25 L-histidine + 43 L-isoleucine + 36 L-proline + 43 L-threonine + 20 L-tryptophan + 40 L-tyrosine + 84 L-leucine + 44 L-lysine + 52 L-phenylalanine + 61 L-valine  (cytoplasm)

5718. YDL095W M8 GLNG Golgi N linked glycosylation I sec ManI complex
   9 H2O + YDL095W_M8 => 9 D-mannose + YDL095W_M8_M5  (Golgi)

5719. YDL095W M8 GLNG Golgi N linked glycosylation II sec ManII complex
   3 H2O + YDL095W_M8_M5 => 3 D-mannose + YDL095W_M8_M3  (Golgi)

5720. YDL095W M8 GLNG Golgi N linked glycosylation III sec GnTI complex
   3 UDP-N-acetyl-alpha-D-glucosamine + YDL095W_M8_M3 => 3 H+ + 3 UDP + YDL095W_M8_GNG_M3GNA3  (Golgi)

5721. YDL095W M8 GLNG Golgi N linked glycosylation II sec GnTII complex
   3 UDP-N-acetyl-alpha-D-glucosamine + YDL095W_M8_GNG_M3GNA3 => 3 H+ + 3 UDP + YDL095W_M8_GNG_M3GNA4  (Golgi)

5722. YDL095W M8 GLNG Golgi N linked glycosylation II sec GalT complex
   6 UDP-D-galactose + YDL095W_M8_GNG_M3GNA4 => 6 UDP + YDL095W_M8_GNG_M3GNA4G2  (Golgi)

5723. YDL095W M8 GLNG Golgi N linked glycosylation II sec SiaT complex
   6 CMP-N-acetylneuraminate + YDL095W_M8_GNG_M3GNA4G2 => 6 CMP + YDL095W_M8_GNG_M3GNA4G2S2  (Golgi)

5724. YDL095W_M8_GNG_M3GNA4G2S2 Mature
   YDL095W_M8_GNG_M3GNA4G2S2 => YDL095W_M8_GNG_M3GNA4G2S2_mature  (Golgi)

5725. YDL120W folding into m
   YDL120W_peptide => YDL120W_folding  (mitochondrion)

5726. YDL120W Misfolding
   YDL120W_folding => YDL120W_misfolding  (mitochondrion)

5727. YDL120W Misfolding
   YDL120W_misfolding => YDL120W_subunit  (mitochondrion)

5728. YDL131W folding into m
   YDL131W_peptide => YDL131W_folding  (mitochondrion)

5729. YDL131W Misfolding
   YDL131W_folding => YDL131W_misfolding  (mitochondrion)

5730. YDL131W Misfolding
   YDL131W_misfolding => YDL131W_subunit  (mitochondrion)

5731. YDL142C folding into m
   YDL142C_peptide => YDL142C_folding  (mitochondrion)

5732. YDL142C Misfolding
   YDL142C_folding => YDL142C_misfolding  (mitochondrion)

5733. YDL142C Misfolding
   YDL142C_misfolding => YDL142C_subunit  (mitochondrion)

5734. YDL171C folding into m
   YDL171C_peptide => YDL171C_folding  (mitochondrion)

5735. YDL171C Misfolding
   YDL171C_folding => YDL171C_misfolding  (mitochondrion)

5736. YDL171C Misfolding
   YDL171C_misfolding => YDL171C_subunit  (mitochondrion)

5737. YDL174C folding into m
   YDL174C_peptide => YDL174C_folding  (mitochondrion)

5738. YDL174C Misfolding
   YDL174C_folding => YDL174C_misfolding  (mitochondrion)

5739. YDL174C Misfolding
   YDL174C_misfolding => YDL174C_subunit  (mitochondrion)

5740. YDL178W folding into m
   YDL178W_peptide => YDL178W_folding  (mitochondrion)

5741. YDL178W Misfolding
   YDL178W_folding => YDL178W_misfolding  (mitochondrion)

5742. YDL178W Misfolding
   YDL178W_misfolding => YDL178W_subunit  (mitochondrion)

5743. YDL198C folding into m
   YDL198C_peptide => YDL198C_folding  (mitochondrion)

5744. YDL198C Misfolding
   YDL198C_folding => YDL198C_misfolding  (mitochondrion)

5745. YDL198C Misfolding
   YDL198C_misfolding => YDL198C_subunit  (mitochondrion)

5746. YDL205C folding into n
   YDL205C_peptide => YDL205C_folding  (nucleus)

5747. YDL205C Misfolding
   YDL205C_folding => YDL205C_misfolding  (nucleus)

5748. YDL205C Misfolding
   YDL205C_misfolding => YDL205C_subunit  (nucleus)

5749. YDL210W ERAD misfold sec Kar2p complex
   14 H2O + 14 ATP + YDL210W => 14 H+ + 14 phosphate + 14 ADP + YDL210W_misf  (endoplasmic reticulum)

5750. YDL210W_ERAD2B
   YDL210W_misf => YDL210W_misf_G1  (endoplasmic reticulum)

5751. YDL210W_ER no real function3
   YDL210W_misf_G1 => YDL210W_misf_G2  (endoplasmic reticulum)

5752. YDL210W_ER no real function4
   YDL210W_misf_G2 => YDL210W_misf_G3  (endoplasmic reticulum)

5753. YDL210W_GPImisfoldII
   YDL210W_misf_G3 => YDL210W_misf_G4  (endoplasmic reticulum)

5754. YDL210W_Survaliancecplx formation of misfoled protein_Yos9p_Hrd3p_Hrd1p_Usa1p_Der1p
   YDL210W_misf_G4 => YDL210W_misf_G5  (endoplasmic reticulum)

5755. YDL210W_cycle_accumulation
   YDL210W_misf => YDL210W_misf2  (endoplasmic reticulum)

5756. YDL210W cycle accumulation sec acc kar2p complex
   140 H2O + 140 ATP + YDL210W_misf2 => 140 H+ + 140 phosphate + 140 ADP + YDL210W_misfolding_acc  (endoplasmic reticulum)

5757. YDL210W ERAD sec Dsk2p Rad23p Uba1p complex
   YDL210W_misf_G6 => YDL210W_misfolding  (cytoplasm)

5758. YDL210W_degradation_misfolding_c
   YDL210W_misfolding => YDL210W_subunit  (cytoplasm)

5759. r_YDL210W_subunit_degradation
   742 H2O + 742 ATP + YDL210W_subunit => 742 H+ + 742 phosphate + 16 L-glutamate + 15 L-methionine + 58 L-alanine + 18 L-glutamine + 742 ADP + 25 L-aspartate + 54 L-glycine + 12 L-arginine + 19 L-asparagine + 48 L-serine + 14 L-cysteine + 5 L-histidine + 59 L-isoleucine + 18 L-proline + 26 L-threonine + 14 L-tryptophan + 24 L-tyrosine + 53 L-leucine + 27 L-lysine + 32 L-phenylalanine + 35 L-valine  (cytoplasm)

5760. YDL210W_COPII_TransM_ERGL1B_sec_Sec12p_Sar1p_Sec23p_Sec24p_Bet1p_Bos1p_complex Pre budding complex forming for soluble proteins
   H2O + GTP + YDL210W => H+ + phosphate + GDP + YDL210W_COP_coated  (endoplasmic reticulum)

5761. YDL210W Mature
   YDL210W => YDL210W_mature  (Golgi)

5762. YDL215C folding into m
   YDL215C_peptide => YDL215C_folding  (mitochondrion)

5763. YDL215C Misfolding
   YDL215C_folding => YDL215C_misfolding  (mitochondrion)

5764. YDL215C Misfolding
   YDL215C_misfolding => YDL215C_subunit  (mitochondrion)

5765. YDL236W folding into n
   YDL236W_peptide => YDL236W_folding  (nucleus)

5766. YDL236W Misfolding
   YDL236W_folding => YDL236W_misfolding  (nucleus)

5767. YDL236W Misfolding
   YDL236W_misfolding => YDL236W_subunit  (nucleus)

5768. YDL245C ERAD misfold sec Kar2p complex
   14 H2O + 14 ATP + YDL245C => 14 H+ + 14 phosphate + 14 ADP + YDL245C_misf  (endoplasmic reticulum)

5769. YDL245C_ERAD2B
   YDL245C_misf => YDL245C_misf_G1  (endoplasmic reticulum)

5770. YDL245C_ER no real function3
   YDL245C_misf_G1 => YDL245C_misf_G2  (endoplasmic reticulum)

5771. YDL245C_ER no real function4
   YDL245C_misf_G2 => YDL245C_misf_G3  (endoplasmic reticulum)

5772. YDL245C_GPImisfoldII
   YDL245C_misf_G3 => YDL245C_misf_G4  (endoplasmic reticulum)

5773. YDL245C_Survaliancecplx formation of misfoled protein_Yos9p_Hrd3p_Hrd1p_Usa1p_Der1p
   YDL245C_misf_G4 => YDL245C_misf_G5  (endoplasmic reticulum)

5774. YDL245C_cycle_accumulation
   YDL245C_misf => YDL245C_misf2  (endoplasmic reticulum)

5775. YDL245C cycle accumulation sec acc kar2p complex
   140 H2O + 140 ATP + YDL245C_misf2 => 140 H+ + 140 phosphate + 140 ADP + YDL245C_misfolding_acc  (endoplasmic reticulum)

5776. YDL245C ERAD sec Dsk2p Rad23p Uba1p complex
   YDL245C_misf_G6 => YDL245C_misfolding  (cytoplasm)

5777. YDL245C_degradation_misfolding_c
   YDL245C_misfolding => YDL245C_subunit  (cytoplasm)

5778. r_YDL245C_subunit_degradation
   737 H2O + 737 ATP + YDL245C_subunit => 737 H+ + 737 phosphate + 28 L-glutamate + 17 L-methionine + 39 L-alanine + 14 L-glutamine + 737 ADP + 14 L-aspartate + 52 L-glycine + 17 L-arginine + 19 L-asparagine + 46 L-serine + 14 L-cysteine + 6 L-histidine + 43 L-isoleucine + 24 L-proline + 26 L-threonine + 13 L-tryptophan + 26 L-tyrosine + 52 L-leucine + 30 L-lysine + 42 L-phenylalanine + 46 L-valine  (cytoplasm)

5779. YDL245C_COPII_TransM_ERGL1B_sec_Sec12p_Sar1p_Sec23p_Sec24p_Bet1p_Bos1p_complex Pre budding complex forming for soluble proteins
   H2O + GTP + YDL245C => H+ + phosphate + GDP + YDL245C_COP_coated  (endoplasmic reticulum)

5780. YDL245C Mature
   YDL245C => YDL245C_mature  (Golgi)

5781. YDL247W ERAD misfold sec Kar2p complex
   15 H2O + 15 ATP + YDL247W => 15 H+ + 15 phosphate + 15 ADP + YDL247W_misf  (endoplasmic reticulum)

5782. YDL247W_ERAD2B
   YDL247W_misf => YDL247W_misf_G1  (endoplasmic reticulum)

5783. YDL247W_ER no real function3
   YDL247W_misf_G1 => YDL247W_misf_G2  (endoplasmic reticulum)

5784. YDL247W_ER no real function4
   YDL247W_misf_G2 => YDL247W_misf_G3  (endoplasmic reticulum)

5785. YDL247W_GPImisfoldII
   YDL247W_misf_G3 => YDL247W_misf_G4  (endoplasmic reticulum)

5786. YDL247W_Survaliancecplx formation of misfoled protein_Yos9p_Hrd3p_Hrd1p_Usa1p_Der1p
   YDL247W_misf_G4 => YDL247W_misf_G5  (endoplasmic reticulum)

5787. YDL247W_cycle_accumulation
   YDL247W_misf => YDL247W_misf2  (endoplasmic reticulum)

5788. YDL247W cycle accumulation sec acc kar2p complex
   150 H2O + 150 ATP + YDL247W_misf2 => 150 H+ + 150 phosphate + 150 ADP + YDL247W_misfolding_acc  (endoplasmic reticulum)

5789. YDL247W ERAD sec Dsk2p Rad23p Uba1p complex
   YDL247W_misf_G6 => YDL247W_misfolding  (cytoplasm)

5790. YDL247W_degradation_misfolding_c
   YDL247W_misfolding => YDL247W_subunit  (cytoplasm)

5791. r_YDL247W_subunit_degradation
   791 H2O + 791 ATP + YDL247W_subunit => 791 H+ + 791 phosphate + 30 L-glutamate + 13 L-methionine + 44 L-alanine + 15 L-glutamine + 791 ADP + 22 L-aspartate + 43 L-glycine + 24 L-arginine + 20 L-asparagine + 52 L-serine + 18 L-cysteine + 5 L-histidine + 42 L-isoleucine + 23 L-proline + 42 L-threonine + 16 L-tryptophan + 24 L-tyrosine + 66 L-leucine + 40 L-lysine + 38 L-phenylalanine + 33 L-valine  (cytoplasm)

5792. YDL247W_COPII_TransM_ERGL1B_sec_Sec12p_Sar1p_Sec23p_Sec24p_Bet1p_Bos1p_complex Pre budding complex forming for soluble proteins
   H2O + GTP + YDL247W => H+ + phosphate + GDP + YDL247W_COP_coated  (endoplasmic reticulum)

5793. YDL247W Mature
   YDL247W => YDL247W_mature  (Golgi)

5794. YDR009W folding into n
   YDR009W_peptide => YDR009W_folding  (nucleus)

5795. YDR009W Misfolding
   YDR009W_folding => YDR009W_misfolding  (nucleus)

5796. YDR009W Misfolding
   YDR009W_misfolding => YDR009W_subunit  (nucleus)

5797. YDR019C folding into m
   YDR019C_peptide => YDR019C_folding  (mitochondrion)

5798. YDR019C Misfolding
   YDR019C_folding => YDR019C_misfolding  (mitochondrion)

5799. YDR019C Misfolding
   YDR019C_misfolding => YDR019C_subunit  (mitochondrion)

5800. YDR035W folding into n
   YDR035W_peptide => YDR035W_folding  (nucleus)

5801. YDR035W Misfolding
   YDR035W_folding => YDR035W_misfolding  (nucleus)

5802. YDR035W Misfolding
   YDR035W_misfolding => YDR035W_subunit  (nucleus)

5803. YDR036C folding into m
   YDR036C_peptide => YDR036C_folding  (mitochondrion)

5804. YDR036C Misfolding
   YDR036C_folding => YDR036C_misfolding  (mitochondrion)

5805. YDR036C Misfolding
   YDR036C_misfolding => YDR036C_subunit  (mitochondrion)

5806. YDR038C ERAD misfold sec Kar2p complex
   27 H2O + 27 ATP + YDR038C => 27 H+ + 27 phosphate + 27 ADP + YDR038C_misf  (endoplasmic reticulum)

5807. YDR038C_ERAD2B
   YDR038C_misf => YDR038C_misf_G1  (endoplasmic reticulum)

5808. YDR038C_ER no real function3
   YDR038C_misf_G1 => YDR038C_misf_G2  (endoplasmic reticulum)

5809. YDR038C_ER no real function4
   YDR038C_misf_G2 => YDR038C_misf_G3  (endoplasmic reticulum)

5810. YDR038C_GPImisfoldII
   YDR038C_misf_G3 => YDR038C_misf_G4  (endoplasmic reticulum)

5811. YDR038C_Survaliancecplx formation of misfoled protein_Yos9p_Hrd3p_Hrd1p_Usa1p_Der1p
   YDR038C_misf_G4 => YDR038C_misf_G5  (endoplasmic reticulum)

5812. YDR038C_cycle_accumulation
   YDR038C_misf => YDR038C_misf2  (endoplasmic reticulum)

5813. YDR038C cycle accumulation sec acc kar2p complex
   270 H2O + 270 ATP + YDR038C_misf2 => 270 H+ + 270 phosphate + 270 ADP + YDR038C_misfolding_acc  (endoplasmic reticulum)

5814. YDR038C ERAD sec Dsk2p Rad23p Uba1p complex
   YDR038C_misf_G6 => YDR038C_misfolding  (cytoplasm)

5815. YDR038C_degradation_misfolding_c
   YDR038C_misfolding => YDR038C_subunit  (cytoplasm)

5816. r_YDR038C_subunit_degradation
   1418 H2O + 1418 ATP + YDR038C_subunit => 1418 H+ + 1418 phosphate + 61 L-glutamate + 30 L-methionine + 80 L-alanine + 28 L-glutamine + 1418 ADP + 70 L-aspartate + 72 L-glycine + 41 L-arginine + 60 L-asparagine + 94 L-serine + 16 L-cysteine + 20 L-histidine + 81 L-isoleucine + 37 L-proline + 69 L-threonine + 16 L-tryptophan + 25 L-tyrosine + 90 L-leucine + 63 L-lysine + 52 L-phenylalanine + 87 L-valine  (cytoplasm)

5817. YDR038C_COPII_TransM_ERGL1B_sec_Sec12p_Sar1p_Sec23p_Sec24p_Bet1p_Bos1p_complex Pre budding complex forming for soluble proteins
   H2O + GTP + YDR038C => H+ + phosphate + GDP + YDR038C_COP_coated  (endoplasmic reticulum)

5818. YDR038C Mature
   YDR038C => YDR038C_mature  (Golgi)

5819. YDR039C ERAD misfold sec Kar2p complex
   27 H2O + 27 ATP + YDR039C => 27 H+ + 27 phosphate + 27 ADP + YDR039C_misf  (endoplasmic reticulum)

5820. YDR039C_ERAD2B
   YDR039C_misf => YDR039C_misf_G1  (endoplasmic reticulum)

5821. YDR039C_ER no real function3
   YDR039C_misf_G1 => YDR039C_misf_G2  (endoplasmic reticulum)

5822. YDR039C_ER no real function4
   YDR039C_misf_G2 => YDR039C_misf_G3  (endoplasmic reticulum)

5823. YDR039C_GPImisfoldII
   YDR039C_misf_G3 => YDR039C_misf_G4  (endoplasmic reticulum)

5824. YDR039C_Survaliancecplx formation of misfoled protein_Yos9p_Hrd3p_Hrd1p_Usa1p_Der1p
   YDR039C_misf_G4 => YDR039C_misf_G5  (endoplasmic reticulum)

5825. YDR039C_cycle_accumulation
   YDR039C_misf => YDR039C_misf2  (endoplasmic reticulum)

5826. YDR039C cycle accumulation sec acc kar2p complex
   270 H2O + 270 ATP + YDR039C_misf2 => 270 H+ + 270 phosphate + 270 ADP + YDR039C_misfolding_acc  (endoplasmic reticulum)

5827. YDR039C ERAD sec Dsk2p Rad23p Uba1p complex
   YDR039C_misf_G6 => YDR039C_misfolding  (cytoplasm)

5828. YDR039C_degradation_misfolding_c
   YDR039C_misfolding => YDR039C_subunit  (cytoplasm)

5829. r_YDR039C_subunit_degradation
   1418 H2O + 1418 ATP + YDR039C_subunit => 1418 H+ + 1418 phosphate + 61 L-glutamate + 30 L-methionine + 80 L-alanine + 28 L-glutamine + 1418 ADP + 70 L-aspartate + 73 L-glycine + 41 L-arginine + 61 L-asparagine + 90 L-serine + 16 L-cysteine + 20 L-histidine + 82 L-isoleucine + 38 L-proline + 70 L-threonine + 16 L-tryptophan + 25 L-tyrosine + 89 L-leucine + 63 L-lysine + 52 L-phenylalanine + 87 L-valine  (cytoplasm)

5830. YDR039C_COPII_TransM_ERGL1B_sec_Sec12p_Sar1p_Sec23p_Sec24p_Bet1p_Bos1p_complex Pre budding complex forming for soluble proteins
   H2O + GTP + YDR039C => H+ + phosphate + GDP + YDR039C_COP_coated  (endoplasmic reticulum)

5831. YDR039C Mature
   YDR039C => YDR039C_mature  (Golgi)

5832. YDR040C ERAD misfold sec Kar2p complex
   27 H2O + 27 ATP + YDR040C => 27 H+ + 27 phosphate + 27 ADP + YDR040C_misf  (endoplasmic reticulum)

5833. YDR040C_ERAD2B
   YDR040C_misf => YDR040C_misf_G1  (endoplasmic reticulum)

5834. YDR040C_ER no real function3
   YDR040C_misf_G1 => YDR040C_misf_G2  (endoplasmic reticulum)

5835. YDR040C_ER no real function4
   YDR040C_misf_G2 => YDR040C_misf_G3  (endoplasmic reticulum)

5836. YDR040C_GPImisfoldII
   YDR040C_misf_G3 => YDR040C_misf_G4  (endoplasmic reticulum)

5837. YDR040C_Survaliancecplx formation of misfoled protein_Yos9p_Hrd3p_Hrd1p_Usa1p_Der1p
   YDR040C_misf_G4 => YDR040C_misf_G5  (endoplasmic reticulum)

5838. YDR040C_cycle_accumulation
   YDR040C_misf => YDR040C_misf2  (endoplasmic reticulum)

5839. YDR040C cycle accumulation sec acc kar2p complex
   270 H2O + 270 ATP + YDR040C_misf2 => 270 H+ + 270 phosphate + 270 ADP + YDR040C_misfolding_acc  (endoplasmic reticulum)

5840. YDR040C ERAD sec Dsk2p Rad23p Uba1p complex
   YDR040C_misf_G6 => YDR040C_misfolding  (cytoplasm)

5841. YDR040C_degradation_misfolding_c
   YDR040C_misfolding => YDR040C_subunit  (cytoplasm)

5842. r_YDR040C_subunit_degradation
   1418 H2O + 1418 ATP + YDR040C_subunit => 1418 H+ + 1418 phosphate + 60 L-glutamate + 31 L-methionine + 79 L-alanine + 28 L-glutamine + 1418 ADP + 70 L-aspartate + 74 L-glycine + 39 L-arginine + 61 L-asparagine + 88 L-serine + 16 L-cysteine + 22 L-histidine + 83 L-isoleucine + 38 L-proline + 72 L-threonine + 16 L-tryptophan + 25 L-tyrosine + 89 L-leucine + 63 L-lysine + 53 L-phenylalanine + 85 L-valine  (cytoplasm)

5843. YDR040C_COPII_TransM_ERGL1B_sec_Sec12p_Sar1p_Sec23p_Sec24p_Bet1p_Bos1p_complex Pre budding complex forming for soluble proteins
   H2O + GTP + YDR040C => H+ + phosphate + GDP + YDR040C_COP_coated  (endoplasmic reticulum)

5844. YDR040C Mature
   YDR040C => YDR040C_mature  (Golgi)

5845. YDR044W_DSB_PDI_BIP_NEFS_complex Formation of folding complex with Kar2ATP and disulfide bond formation
   8.225 H2O + 8.225 ATP + YDR044W => 8.225 H+ + 8.225 phosphate + 8.225 ADP + YDR044W_Kar2ATPcplx  (endoplasmic reticulum)

5846. YDR044W DSB ERAD sec Dsk2p Rad23p Uba1p complex
   YDR044W_DSB_misf_G6 => YDR044W_misfolding  (cytoplasm)

5847. YDR044W_degradation_misfolding_c
   YDR044W_misfolding => YDR044W_subunit  (cytoplasm)

5848. r_YDR044W_subunit_degradation
   426 H2O + 426 ATP + YDR044W_subunit => 426 H+ + 426 phosphate + 21 L-glutamate + 9 L-methionine + 18 L-alanine + 16 L-glutamine + 426 ADP + 23 L-aspartate + 26 L-glycine + 21 L-arginine + 9 L-asparagine + 13 L-serine + 3 L-cysteine + 12 L-histidine + 14 L-isoleucine + 22 L-proline + 24 L-threonine + 8 L-tryptophan + 14 L-tyrosine + 25 L-leucine + 19 L-lysine + 15 L-phenylalanine + 17 L-valine  (cytoplasm)

5849. YDR044W_DSB Mature
   YDR044W_DSB => YDR044W_DSB_mature  (Golgi)

5850. YDR046C ERAD misfold sec Kar2p complex
   15 H2O + 15 ATP + YDR046C => 15 H+ + 15 phosphate + 15 ADP + YDR046C_misf  (endoplasmic reticulum)

5851. YDR046C_ERAD2B
   YDR046C_misf => YDR046C_misf_G1  (endoplasmic reticulum)

5852. YDR046C_ER no real function3
   YDR046C_misf_G1 => YDR046C_misf_G2  (endoplasmic reticulum)

5853. YDR046C_ER no real function4
   YDR046C_misf_G2 => YDR046C_misf_G3  (endoplasmic reticulum)

5854. YDR046C_GPImisfoldII
   YDR046C_misf_G3 => YDR046C_misf_G4  (endoplasmic reticulum)

5855. YDR046C_Survaliancecplx formation of misfoled protein_Yos9p_Hrd3p_Hrd1p_Usa1p_Der1p
   YDR046C_misf_G4 => YDR046C_misf_G5  (endoplasmic reticulum)

5856. YDR046C_cycle_accumulation
   YDR046C_misf => YDR046C_misf2  (endoplasmic reticulum)

5857. YDR046C cycle accumulation sec acc kar2p complex
   150 H2O + 150 ATP + YDR046C_misf2 => 150 H+ + 150 phosphate + 150 ADP + YDR046C_misfolding_acc  (endoplasmic reticulum)

5858. YDR046C ERAD sec Dsk2p Rad23p Uba1p complex
   YDR046C_misf_G6 => YDR046C_misfolding  (cytoplasm)

5859. YDR046C_degradation_misfolding_c
   YDR046C_misfolding => YDR046C_subunit  (cytoplasm)

5860. r_YDR046C_subunit_degradation
   785 H2O + 785 ATP + YDR046C_subunit => 785 H+ + 785 phosphate + 29 L-glutamate + 22 L-methionine + 45 L-alanine + 13 L-glutamine + 785 ADP + 20 L-aspartate + 48 L-glycine + 25 L-arginine + 29 L-asparagine + 53 L-serine + 9 L-cysteine + 11 L-histidine + 44 L-isoleucine + 20 L-proline + 27 L-threonine + 10 L-tryptophan + 27 L-tyrosine + 52 L-leucine + 28 L-lysine + 43 L-phenylalanine + 50 L-valine  (cytoplasm)

5861. YDR046C_COPII_TransM_ERGL1B_sec_Sec12p_Sar1p_Sec23p_Sec24p_Bet1p_Bos1p_complex Pre budding complex forming for soluble proteins
   H2O + GTP + YDR046C => H+ + phosphate + GDP + YDR046C_COP_coated  (endoplasmic reticulum)

5862. YDR046C Mature
   YDR046C => YDR046C_mature  (Golgi)

5863. YDR058C folding into m
   YDR058C_peptide => YDR058C_folding  (mitochondrion)

5864. YDR058C Misfolding
   YDR058C_folding => YDR058C_misfolding  (mitochondrion)

5865. YDR058C Misfolding
   YDR058C_misfolding => YDR058C_subunit  (mitochondrion)

5866. YDR062W ERAD misfold sec Kar2p complex
   14 H2O + 14 ATP + YDR062W => 14 H+ + 14 phosphate + 14 ADP + YDR062W_misf  (endoplasmic reticulum)

5867. YDR062W_ERAD2B
   YDR062W_misf => YDR062W_misf_G1  (endoplasmic reticulum)

5868. YDR062W_ER no real function3
   YDR062W_misf_G1 => YDR062W_misf_G2  (endoplasmic reticulum)

5869. YDR062W_ER no real function4
   YDR062W_misf_G2 => YDR062W_misf_G3  (endoplasmic reticulum)